GCA_003697165.2 (dienerlab/2026_strain_course): ascorbate glutathione cycle
Organism: an organism or community that the file does not name
3 reactions and 2 genes.

- 2 H+ + 2 Ascorbate radical → L-Ascorbate + Dehydroascorbate in the cytosol. rxn02280 (EC 1.11.1.11), no gene assigned.
- H2O2 + L-Ascorbate → 2 H2O + Dehydroascorbate in the cytosol. L-Ascorbate:hydrogen-peroxide oxidoreductase (EC 1.11.1.11), no gene assigned.
- Oxidized glutathione + L-Ascorbate → 2 GSH + Dehydroascorbate in the cytosol. Glutathione:dehydroascorbate oxidoreductase (EC 1.8.5.1), encoded by CP033092_2_496 or CP033092_2_601.

Genes: CP033092_2_496, CP033092_2_601